One subsystem of AGORA2 Salmonella enterica subsp enterica serovar Enteritidis str CVM 56 3991, a genome-scale metabolic model of Salmonella enterica subsp enterica serovar Enteritidis str CVM 56 3991, version 2.01: 17 reactions and 15 genes.

1. ATP phosphoribosyltransferase, EC 2.4.2.17
   ATP + 5-Phospho-alpha-D-ribose 1-diphosphate → Diphosphate + 1-(5-Phosphoribosyl)-ATP  (cytosol)
   Genes: 925128.3.3673_1.peg
   MetaNetX MNXR68424

2. phosphoribosyl-ATP pyrophosphatase, EC 3.6.1.31
   Water + 1-(5-Phosphoribosyl)-ATP → proton + Diphosphate + 1-(5-Phosphoribosyl)-AMP  (cytosol)
   Genes: 925128.3.3680_5_4.peg
   MetaNetX MNXR4426

3. phosphoribosyl-AMP cyclohydrolase, EC 3.5.4.19
   Water + 1-(5-Phosphoribosyl)-AMP → 1-(5-Phosphoribosyl)-5-[(5-phosphoribosylamino)methylideneamino]imidazole-4-carboxamide  (cytosol)
   Genes: 925128.3.3680_5_4.peg
   MetaNetX MNXR4424

4. 1-(5-phosphoribosyl)-5-[(5-phosphoribosylamino)methylideneamino)imidazole-4-carboxamide isomerase, EC 5.3.1.16
   1-(5-Phosphoribosyl)-5-[(5-phosphoribosylamino)methylideneamino]imidazole-4-carboxamide ⇌ 5-[(5-phospho-1-deoxyribulos-1-ylamino)methylideneamino]-1-(5-phosphoribosyl)imidazole-4-carboxamide  (cytosol)
   Genes: 925128.3.3678_6.peg
   MetaNetX MNXR4439

5. Imidazole-glycerol-3-phosphate synthase, EC 2.4.2.-
   L-glutamine + 5-[(5-phospho-1-deoxyribulos-1-ylamino)methylideneamino]-1-(5-phosphoribosyl)imidazole-4-carboxamide → 5-Amino-1-(5-Phospho-D-ribosyl)imidazole-4-carboxamide + D-erythro-1-(Imidazol-4-yl)glycerol 3-phosphate + L-glutamate + proton  (cytosol)
   Genes: 925128.3.3677_7.peg
   MetaNetX MNXR31741

6. imidazoleglycerol-phosphate dehydratase, EC 4.2.1.19
   D-erythro-1-(Imidazol-4-yl)glycerol 3-phosphate → Water + 3-(Imidazol-4-yl)-2-oxopropyl phosphate  (cytosol)
   Genes: 925128.3.3676_11_8.peg
   MetaNetX MNXR3090

7. Histidinol-phosphate aminotransferase (EC 2.6.1.9)
   2-Oxoglutarate + L-Histidinol phosphate ⇌ L-glutamate + 3-(Imidazol-4-yl)-2-oxopropyl phosphate  (cytosol)
   Genes: 925128.3.3675_9.peg
   MetaNetX MNXR31722

8. histidinol-phosphatase, EC 3.1.3.15
   Water + L-Histidinol phosphate → L-Histidinol + hydrogenphosphate  (cytosol)
   Genes: 925128.3.3676_11_8.peg
   MetaNetX MNXR2969

9. histidinol dehydrogenase, EC 1.1.1.23
   Water + L-Histidinol + 2 Nicotinamide adenine dinucleotide → 3 proton + L-histidine + 2 Nicotinamide adenine dinucleotide - reduced  (cytosol)
   Genes: 925128.3.3674_15.peg
   MetaNetX MNXR2968

10. Histidase, EC 4.3.1.3
   L-histidine → Ammonium + Urocanate  (cytosol)
   Genes: SEEE3991_RS43665
   MetaNetX MNXR83116

11. Urocanase, EC 4.2.1.49
   Water + Urocanate → 4-Imidazolone-5-propanoate  (cytosol)
   Genes: SEEE3991_RS43670
   KEGG R02914; MetaNetX MNXR105150

12. Imidazolonepropionase, EC 3.5.2.7
   4-Imidazolone-5-propanoate + Water → N-Formimidoyl-L-glutamate + proton  (cytosol)
   Genes: SEEE3991_RS43685
   Rhea 23663; KEGG R02288; MetaNetX MNXR100896

13. formimidoylglutamase, EC 3.5.3.8
   N-Formimidoyl-L-glutamate + Water + proton → Formamide + L-glutamate  (cytosol)
   Genes: SEEE3991_RS43680
   MetaNetX MNXR33152

14. L-histidinol:NAD+ oxidoreductase
   L-Histidinol + Nicotinamide adenine dinucleotide ⇌ proton + L-Histidinal + Nicotinamide adenine dinucleotide - reduced  (cytosol)
   Genes: SEEE3991_RS41060
   MetaNetX MNXR58251

15. L-histidinal:NAD+ oxidoreductase
   Water + L-Histidinal + Nicotinamide adenine dinucleotide → 2 proton + L-histidine + Nicotinamide adenine dinucleotide - reduced  (cytosol)
   Genes: SEEE3991_RS41060
   MetaNetX MNXR59227

16. Imidazole Acetaldeyde Dehydrogenase, EC 1.2.1.3
   Water + imidazole-4-acetaldehyde + Nicotinamide adenine dinucleotide → 2 proton + imidazol-4-ylacetate + Nicotinamide adenine dinucleotide - reduced  (cytosol)
   Genes: SEEE3991_RS30515
   Rhea 31062; KEGG R04065; MetaNetX MNXR95745

17. iad[c] amidohydrolase, EC 3.5.1.4
   Water + Indole-3-acetamide → indole-3-acetate + Ammonium  (cytosol)
   Genes: SEEE3991_RS33365 or SEEE3991_RS29595
   MetaNetX MNXR81679

Subsystem: Histidine metabolism